Pseudomonas_A_stutzeri_MAG_01_testmultiplegenomes (TheMEMOLab/SalmonMicrobialGenomeAtlas_SMGA): Purine metabolism
Organism: an organism or community that the file does not name
80 reactions and 68 genes.
The model file names no subsystems; reactions are grouped by the subsystem or pathway that their identifiers have in BiGG, VMH, KEGG or MetaCyc, so a group may be only a fragment of its pathway.

reaction | equation | compartment | EC | gene rule | PMID
ATP diphosphohydrolase diphosphate forming | ATP + H2O => 2 H+ + Diphosphate + AMP | cytosol | 3.6.1.8 | Pseudomonas_A_stutzeri_MAG_01__testmultiplegenomes.RAST.CDS.1958 | -
ATP diphosphate lyase cyclizing 3 5 cyclic AMP forming | ATP => H+ + Diphosphate + CAMP | cytosol | 4.6.1.1 | Pseudomonas_A_stutzeri_MAG_01__testmultiplegenomes.RAST.CDS.2104 or Pseudomonas_A_stutzeri_MAG_01__testmultiplegenomes.RAST.CDS.4184 | -
adenosine 3 5 phosphate 5 nucleotidohydrolase | H2O + CAMP <=> H+ + AMP | cytosol | 3.1.4.17, 3.1.4.53 | Pseudomonas_A_stutzeri_MAG_01__testmultiplegenomes.RAST.CDS.431 | -
P1 P4 bis5 adenosyl tetraphosphate nucleotidebisphosphohydrolase | H2O + P1,P4-Bis(5'-adenosyl) tetraphosphate => 2 ADP | cytosol | 3.6.1.41 | Pseudomonas_A_stutzeri_MAG_01__testmultiplegenomes.RAST.CDS.4223 | -
ATP AMP phosphotransferase | ATP + H+ + AMP <=> 2 ADP | cytosol | 2.7.4.3 | Pseudomonas_A_stutzeri_MAG_01__testmultiplegenomes.RAST.CDS.3275 | -
ATP carbamate phosphotransferase | ATP + CO2 + Ammonium <=> 2 H+ + ADP + Carbamoyl phosphate | cytosol | 2.7.2.2 | Pseudomonas_A_stutzeri_MAG_01__testmultiplegenomes.RAST.CDS.1587 | -
AMP phosphoribohydrolase | H2O + AMP <=> Alpha-D-Ribose 5-phosphate + Adenine | cytosol | 3.2.2.4 | Pseudomonas_A_stutzeri_MAG_01__testmultiplegenomes.RAST.CDS.3983 or Pseudomonas_A_stutzeri_MAG_01__testmultiplegenomes.RAST.CDS.1863 | -
AMP diphosphate phospho D ribosyltransferase | Adenine + 5-Phospho-alpha-D-ribose 1-diphosphate => H+ + Diphosphate + AMP | cytosol | 2.4.2.7, 2.4.2.8 | Pseudomonas_A_stutzeri_MAG_01__testmultiplegenomes.RAST.CDS.1107 | -
Adenosine phosphate alpha D ribosyltransferase | Phosphate + Adenosine <=> Adenine + Alpha-D-Ribose 1-phosphate | cytosol | 2.4.2.1 | Pseudomonas_A_stutzeri_MAG_01__testmultiplegenomes.RAST.CDS.578 | -
Deoxyadenosine orthophosphate ribosyltransferase | Phosphate + Deoxyadenosine <=> Adenine + 2-Deoxy-D-ribose 1-phosphate | cytosol | 2.4.2.1 | Pseudomonas_A_stutzeri_MAG_01__testmultiplegenomes.RAST.CDS.578 | -
Deoxyguanosine orthophosphate ribosyltransferase | Phosphate + Deoxyguanosine <=> Guanine + 2-Deoxy-D-ribose 1-phosphate | cytosol | 2.4.2.1, 2.4.2.4 | Pseudomonas_A_stutzeri_MAG_01__testmultiplegenomes.RAST.CDS.578 | -
Deoxyinosine orthophosphate ribosyltransferase | Phosphate + Deoxyinosine <=> Hypoxanthine + 2-Deoxy-D-ribose 1-phosphate | cytosol | 2.4.2.1, 2.4.2.4 | Pseudomonas_A_stutzeri_MAG_01__testmultiplegenomes.RAST.CDS.578 | -
IMP diphosphate phospho D ribosyltransferase | 5-Phospho-alpha-D-ribose 1-diphosphate + Hypoxanthine => H+ + Diphosphate + IMP | cytosol | 2.4.2.8 | Pseudomonas_A_stutzeri_MAG_01__testmultiplegenomes.RAST.CDS.2286 | -
Inosine 5 monophosphate phosphohydrolase | H2O + IMP => Phosphate + Inosine | cytosol | 3.1.3.5, 3.1.3.99 | Pseudomonas_A_stutzeri_MAG_01__testmultiplegenomes.RAST.CDS.2650 or Pseudomonas_A_stutzeri_MAG_01__testmultiplegenomes.RAST.CDS.1421 or Pseudomonas_A_stutzeri_MAG_01__testmultiplegenomes.RAST.CDS.4158 | -
inosine phosphate alpha D ribosyltransferase | Phosphate + Inosine <=> Alpha-D-Ribose 1-phosphate + Hypoxanthine | cytosol | 2.4.2.1, 2.4.2.15 | Pseudomonas_A_stutzeri_MAG_01__testmultiplegenomes.RAST.CDS.578 | -
hypoxanthine NAD plus oxidoreductase | H2O + Nicotinamide adenine dinucleotide + Hypoxanthine <=> H+ + Nicotinamide adenine dinucleotide - reduced + Xanthine | cytosol | 1.17.1.4 | Pseudomonas_A_stutzeri_MAG_01__testmultiplegenomes.RAST.CDS.2053 or Pseudomonas_A_stutzeri_MAG_01__testmultiplegenomes.RAST.CDS.2407 or Pseudomonas_A_stutzeri_MAG_01__testmultiplegenomes.RAST.CDS.2054 or Pseudomonas_A_stutzeri_MAG_01__testmultiplegenomes.RAST.CDS.2054 | -
xanthine NAD plus oxidoreductase | H2O + Nicotinamide adenine dinucleotide + Xanthine => H+ + Nicotinamide adenine dinucleotide - reduced + Urate | cytosol | 1.1.1.204, 1.17.1.4 | Pseudomonas_A_stutzeri_MAG_01__testmultiplegenomes.RAST.CDS.2407 or (Pseudomonas_A_stutzeri_MAG_01__testmultiplegenomes.RAST.CDS.2053 and Pseudomonas_A_stutzeri_MAG_01__testmultiplegenomes.RAST.CDS.2054 and Pseudomonas_A_stutzeri_MAG_01__testmultiplegenomes.RAST.CDS.2054) | -
XMP pyrophosphate phosphoribosyltransferase | 5-Phospho-alpha-D-ribose 1-diphosphate + Xanthine => H+ + Diphosphate + Xanthosine 5'-phosphate | cytosol | 2.4.2.22, 2.4.2.8 | Pseudomonas_A_stutzeri_MAG_01__testmultiplegenomes.RAST.CDS.2834 | -
IMP NAD plus oxidoreductase | H2O + Nicotinamide adenine dinucleotide + IMP <=> H+ + Nicotinamide adenine dinucleotide - reduced + Xanthosine 5'-phosphate | cytosol | 1.1.1.205 | Pseudomonas_A_stutzeri_MAG_01__testmultiplegenomes.RAST.CDS.1347 | -
Xanthosine 5 phosphate L glutamine amido ligase AMP forming | ATP + H2O + L-Glutamine + Xanthosine 5'-phosphate => 3 H+ + Diphosphate + AMP + L-Glutamate + GMP | cytosol | 6.3.5.2 | Pseudomonas_A_stutzeri_MAG_01__testmultiplegenomes.RAST.CDS.1348 or Pseudomonas_A_stutzeri_MAG_01__testmultiplegenomes.RAST.CDS.1348 | -
ATP GMP phosphotransferase | ATP + H+ + GMP <=> ADP + GDP | cytosol | 2.7.4.8 | Pseudomonas_A_stutzeri_MAG_01__testmultiplegenomes.RAST.CDS.2807 | -
Guanosine 5 monophosphate phosphohydrolase | H2O + GMP => Phosphate + Guanosine | cytosol | 3.1.3.5 | Pseudomonas_A_stutzeri_MAG_01__testmultiplegenomes.RAST.CDS.2650 or Pseudomonas_A_stutzeri_MAG_01__testmultiplegenomes.RAST.CDS.1421 or Pseudomonas_A_stutzeri_MAG_01__testmultiplegenomes.RAST.CDS.4158 | -
guanosine phosphate alpha D ribosyltransferase | Phosphate + Guanosine <=> Alpha-D-Ribose 1-phosphate + Guanine | cytosol | 2.4.2.1, 2.4.2.15 | Pseudomonas_A_stutzeri_MAG_01__testmultiplegenomes.RAST.CDS.578 | -
GMP diphosphate 5 phospho alpha D ribosyltransferase | 5-Phospho-alpha-D-ribose 1-diphosphate + Guanine => H+ + Diphosphate + GMP | cytosol | 2.4.2.22, 2.4.2.7, 2.4.2.8 | Pseudomonas_A_stutzeri_MAG_01__testmultiplegenomes.RAST.CDS.2286 | -
Guanine aminohydrolase | H2O + H+ + Guanine => Ammonium + Xanthine | cytosol | 3.5.4.3 | Pseudomonas_A_stutzeri_MAG_01__testmultiplegenomes.RAST.CDS.2051 or Pseudomonas_A_stutzeri_MAG_01__testmultiplegenomes.RAST.CDS.2057 | -
Xanthosine orthophosphate ribosyltransferase | Phosphate + Xanthosine <=> Alpha-D-Ribose 1-phosphate + Xanthine | cytosol | 2.4.2.-, 2.4.2.1 | Pseudomonas_A_stutzeri_MAG_01__testmultiplegenomes.RAST.CDS.578 | -
Xanthosine 5 phosphate phosphohydrolase | H2O + Xanthosine 5'-phosphate => Phosphate + Xanthosine | cytosol | 3.1.3.5 | Pseudomonas_A_stutzeri_MAG_01__testmultiplegenomes.RAST.CDS.2650 or Pseudomonas_A_stutzeri_MAG_01__testmultiplegenomes.RAST.CDS.1421 or Pseudomonas_A_stutzeri_MAG_01__testmultiplegenomes.RAST.CDS.4158 | -
IMP 1 2 hydrolase decyclizing | H2O + IMP <=> 5-Formamido-1-(5-phospho-D-ribosyl)imidazole-4-carboxamide | cytosol | 2.1.2.3, 3.5.4.10 | Pseudomonas_A_stutzeri_MAG_01__testmultiplegenomes.RAST.CDS.871 | -
10 Formyltetrahydrofolate 5 phosphoribosyl 5 amino 4 imidazolecarboxamide formyltransferase | 10-Formyltetrahydrofolate + 5-Amino-1-(5-Phospho-D-ribosyl)imidazole-4-carboxamide <=> 5,6,7,8-Tetrahydrofolate + 5-Formamido-1-(5-phospho-D-ribosyl)imidazole-4-carboxamide | cytosol | 2.1.2.3 | Pseudomonas_A_stutzeri_MAG_01__testmultiplegenomes.RAST.CDS.871 | -
10 Formyltetrahydrofolate 5 phosphoribosylglycinamide formyltransferase | 10-Formyltetrahydrofolate + N1-(5-Phospho-D-ribosyl)glycinamide <=> H+ + 5,6,7,8-Tetrahydrofolate + N2-Formyl-N1-(5-phospho-D-ribosyl)glycinamide | cytosol | 2.1.2.2 | Pseudomonas_A_stutzeri_MAG_01__testmultiplegenomes.RAST.CDS.4103 | -
5 Phosphoribosylformylglycinamide L glutamine amido ligase ADP forming | ATP + H2O + L-Glutamine + N2-Formyl-N1-(5-phospho-D-ribosyl)glycinamide => H+ + ADP + Phosphate + L-Glutamate + 2-(Formamido)-N1-(5-phospho-D-ribosyl)acetamidine | cytosol | 6.3.5.3 | (Pseudomonas_A_stutzeri_MAG_01__testmultiplegenomes.RAST.CDS.923 or Pseudomonas_A_stutzeri_MAG_01__testmultiplegenomes.RAST.CDS.3659) and (Pseudomonas_A_stutzeri_MAG_01__testmultiplegenomes.RAST.CDS.3659 or Pseudomonas_A_stutzeri_MAG_01__testmultiplegenomes.RAST.CDS.923) | -
2 Formamido N1 5 phosphoribosylacetamidine cyclo ligase ADP forming | ATP + 2-(Formamido)-N1-(5-phospho-D-ribosyl)acetamidine => H+ + ADP + Phosphate + 5-amino-1-(5-phospho-D-ribosyl)imidazole | cytosol | 6.3.3.1 | Pseudomonas_A_stutzeri_MAG_01__testmultiplegenomes.RAST.CDS.4104 | -
5 amino 1 5 phospho D ribosylimidazole carbon dioxide ligase ADP forming | ATP + Bicarbonate + 5-amino-1-(5-phospho-D-ribosyl)imidazole => H+ + ADP + Phosphate + 5-phosphoribosyl-5-carboxyaminoimidazole | cytosol | 6.3.4.18 | Pseudomonas_A_stutzeri_MAG_01__testmultiplegenomes.RAST.CDS.785 | -
5 carboxyamino 1 5 phospho D ribosylimidazole carboxymutase | 5-phosphoribosyl-5-carboxyaminoimidazole <=> 5-amino-1-(5-phospho-D-ribosyl)imidazole-4-carboxylate | cytosol | 5.4.99.18 | Pseudomonas_A_stutzeri_MAG_01__testmultiplegenomes.RAST.CDS.784 | -
1 5 Phosphoribosyl 5 amino 4 carboxyimidazole L aspartate ligase ADP forming | ATP + L-Aspartate + 5-amino-1-(5-phospho-D-ribosyl)imidazole-4-carboxylate => H+ + ADP + Phosphate + (S)-2-[5-Amino-1-(5-phospho-D-ribosyl)imidazole-4-carboxamido]succinate | cytosol | 6.3.2.6 | Pseudomonas_A_stutzeri_MAG_01__testmultiplegenomes.RAST.CDS.3766 | -
1 5 Phosphoribosyl 5 amino 4 N succinocarboxamide imidazole AMP lyase | (S)-2-[5-Amino-1-(5-phospho-D-ribosyl)imidazole-4-carboxamido]succinate <=> H+ + Fumarate + 5-Amino-1-(5-Phospho-D-ribosyl)imidazole-4-carboxamide | cytosol | 4.3.2.2 | Pseudomonas_A_stutzeri_MAG_01__testmultiplegenomes.RAST.CDS.3582 | -
1 5 Phosphoribosyl 5 amino 4 imidazolecarboxamide pyrophosphate phosphoribosyltransferase | H+ + Diphosphate + 5-Amino-1-(5-Phospho-D-ribosyl)imidazole-4-carboxamide <=> 5-Phospho-alpha-D-ribose 1-diphosphate + 5a4icamide | cytosol | 2.4.2.7 | Pseudomonas_A_stutzeri_MAG_01__testmultiplegenomes.RAST.CDS.1107 | -
5 phosphoribosylamine diphosphate phospho alpha D ribosyltransferase glutamate amidating | H2O + L-Glutamine + 5-Phospho-alpha-D-ribose 1-diphosphate => H+ + Diphosphate + L-Glutamate + 5-Phospho-beta-D-ribosylamine | cytosol | 2.4.2.14 | Pseudomonas_A_stutzeri_MAG_01__testmultiplegenomes.RAST.CDS.1151 | -
5 Phospho D ribosylamine glycine ligase ADP forming | ATP + Glycine + 5-Phospho-beta-D-ribosylamine => H+ + ADP + Phosphate + N1-(5-Phospho-D-ribosyl)glycinamide | cytosol | 6.3.4.13 | Pseudomonas_A_stutzeri_MAG_01__testmultiplegenomes.RAST.CDS.870 | -
N6 1 2 dicarboxyethylAMP AMP lyase fumarate forming | N6-(1,2-Dicarboxyethyl)-AMP <=> AMP + Fumarate | cytosol | 4.3.2.2 | Pseudomonas_A_stutzeri_MAG_01__testmultiplegenomes.RAST.CDS.3582 or Pseudomonas_A_stutzeri_MAG_01__testmultiplegenomes.RAST.CDS.3582 | -
IMP L aspartate ligase GDP forming | GTP + L-Aspartate + IMP => 2 H+ + Phosphate + GDP + N6-(1,2-Dicarboxyethyl)-AMP | cytosol | 6.3.4.4 | Pseudomonas_A_stutzeri_MAG_01__testmultiplegenomes.RAST.CDS.1783 | -
Adenosine 5 monophosphate phosphohydrolase | H2O + AMP => Phosphate + Adenosine | cytosol | 3.1.3.5 | Pseudomonas_A_stutzeri_MAG_01__testmultiplegenomes.RAST.CDS.2935 or Pseudomonas_A_stutzeri_MAG_01__testmultiplegenomes.RAST.CDS.2650 or Pseudomonas_A_stutzeri_MAG_01__testmultiplegenomes.RAST.CDS.1421 | -
Adenosine aminohydrolase | H2O + H+ + Adenosine => Ammonium + Inosine | cytosol | 3.5.4.4 | Pseudomonas_A_stutzeri_MAG_01__testmultiplegenomes.RAST.CDS.1732 | -
GDP phosphohydrolase | H2O + GDP => 2 H+ + Phosphate + GMP | cytosol | 3.6.1.42, 3.6.1.5, 3.6.1.6 | Pseudomonas_A_stutzeri_MAG_01__testmultiplegenomes.RAST.CDS.1480 | -
ATP GDP phosphotransferase | ATP + GDP <=> ADP + GTP | cytosol | 2.7.4.6 | Pseudomonas_A_stutzeri_MAG_01__testmultiplegenomes.RAST.CDS.1319 | -
GTP phosphohydrolase | H2O + GTP => H+ + Phosphate + GDP | cytosol | 3.6.1.15, 3.6.1.5, 3.6.5.1 | Pseudomonas_A_stutzeri_MAG_01__testmultiplegenomes.RAST.CDS.448 | -
guanosine 3 5 bisdiphosphate 3 diphosphohydrolase | H2O + Guanosine 3',5'-bis(diphosphate) => Diphosphate + GDP | cytosol | 3.1.7.2 | Pseudomonas_A_stutzeri_MAG_01__testmultiplegenomes.RAST.CDS.2805 | -
GTP diphosphohydrolase diphosphate forming | H2O + GTP => 2 H+ + Diphosphate + GMP | cytosol | 3.6.1.19, 3.6.1.8 | Pseudomonas_A_stutzeri_MAG_01__testmultiplegenomes.RAST.CDS.1958 | -
ATP GTP 3 diphosphotransferase | ATP + GTP => 2 H+ + AMP + Guanosine 3'-diphosphate 5'-triphosphate | cytosol | 2.7.6.5 | Pseudomonas_A_stutzeri_MAG_01__testmultiplegenomes.RAST.CDS.1957 or Pseudomonas_A_stutzeri_MAG_01__testmultiplegenomes.RAST.CDS.2805 | -
GTP pyruvate 2 O phosphotransferase | Pyruvate + GTP => H+ + Phosphoenolpyruvate + GDP | cytosol | 2.7.1.40 | Pseudomonas_A_stutzeri_MAG_01__testmultiplegenomes.RAST.CDS.953 or Pseudomonas_A_stutzeri_MAG_01__testmultiplegenomes.RAST.CDS.1048 | -
dATP pyruvate 2 O phosphotransferase | Pyruvate + DATP <=> H+ + Phosphoenolpyruvate + DADP | cytosol | 2.7.1.40 | Pseudomonas_A_stutzeri_MAG_01__testmultiplegenomes.RAST.CDS.1048 or Pseudomonas_A_stutzeri_MAG_01__testmultiplegenomes.RAST.CDS.953 | -
ATP dADP phosphotransferase | ATP + DADP <=> ADP + DATP | cytosol | 2.7.4.6 | Pseudomonas_A_stutzeri_MAG_01__testmultiplegenomes.RAST.CDS.1319 | -
ATP dAMP phosphotransferase | ATP + H+ + DAMP <=> ADP + DADP | cytosol | 2.7.4.11, 2.7.4.3 | Pseudomonas_A_stutzeri_MAG_01__testmultiplegenomes.RAST.CDS.3275 | -
dGTP pyruvate 2 O phosphotransferase | Pyruvate + DGTP <=> H+ + Phosphoenolpyruvate + DGDP | cytosol | 2.7.1.40 | Pseudomonas_A_stutzeri_MAG_01__testmultiplegenomes.RAST.CDS.953 or Pseudomonas_A_stutzeri_MAG_01__testmultiplegenomes.RAST.CDS.1048 | -
ATP dGDP phosphotransferase | ATP + DGDP <=> ADP + DGTP | cytosol | 2.7.4.6 | Pseudomonas_A_stutzeri_MAG_01__testmultiplegenomes.RAST.CDS.1319 | -
2 Deoxyguanosine 5 triphosphate diphosphohydrolase | H2O + DGTP => 2 H+ + Diphosphate + DGMP | cytosol | 3.6.1.-, 3.6.1.19 | Pseudomonas_A_stutzeri_MAG_01__testmultiplegenomes.RAST.CDS.1958 | -
2 Deoxyguanosine 5 monophosphate phosphohydrolase | H2O + DGMP => Phosphate + Deoxyguanosine | cytosol | 3.1.3.5 | Pseudomonas_A_stutzeri_MAG_01__testmultiplegenomes.RAST.CDS.4158 or Pseudomonas_A_stutzeri_MAG_01__testmultiplegenomes.RAST.CDS.2650 or Pseudomonas_A_stutzeri_MAG_01__testmultiplegenomes.RAST.CDS.1421 | -
dGTP triphosphohydrolase | H2O + DGTP <=> Inorganic triphosphate + Deoxyguanosine | cytosol | 3.1.5.1 | Pseudomonas_A_stutzeri_MAG_01__testmultiplegenomes.RAST.CDS.2631 | -
ATP dGMP phosphotransferase | ATP + H+ + DGMP <=> ADP + DGDP | cytosol | 2.7.4.12, 2.7.4.8 | Pseudomonas_A_stutzeri_MAG_01__testmultiplegenomes.RAST.CDS.2807 | -
ATP sulfate adenylyltransferase | ATP + Sulfate <=> Diphosphate + Adenosine 5'-phosphosulfate | cytosol | 2.7.7.4 | Pseudomonas_A_stutzeri_MAG_01__testmultiplegenomes.RAST.CDS.117 or Pseudomonas_A_stutzeri_MAG_01__testmultiplegenomes.RAST.CDS.118 | -
ATP adenylylsulfate 3 phosphotransferase | ATP + Adenosine 5'-phosphosulfate => H+ + ADP + 3'-Phosphoadenylyl sulfate | cytosol | 2.7.1.25 | Pseudomonas_A_stutzeri_MAG_01__testmultiplegenomes.RAST.CDS.118 | -
ATP IDP phosphotransferase | ATP + IDP <=> ADP + ITP | cytosol | 2.7.4.6 | Pseudomonas_A_stutzeri_MAG_01__testmultiplegenomes.RAST.CDS.1319 | -
Inosine 5 triphosphate pyrophosphohydrolase | H2O + ITP => 2 H+ + Diphosphate + IMP | cytosol | 3.6.1.-, 3.6.1.19, 3.6.1.8 | Pseudomonas_A_stutzeri_MAG_01__testmultiplegenomes.RAST.CDS.1594 | -
ADP ribose ribophosphohydrolase | H2O + ADPribose => 2 H+ + AMP + Alpha-D-Ribose 5-phosphate | cytosol | 3.6.1.-, 3.6.1.13, 3.6.1.21 | Pseudomonas_A_stutzeri_MAG_01__testmultiplegenomes.RAST.CDS.429 | -
Allantoate amidinohydrolase | H2O + Allantoate <=> Urea + (-)-Ureidoglycolate | cytosol | 3.5.3.4 | Pseudomonas_A_stutzeri_MAG_01__testmultiplegenomes.RAST.CDS.2040 | -
S ureidoglycolate urea lyase glyoxylate forming | (-)-Ureidoglycolate <=> Glyoxylate + Urea | cytosol | 4.3.2.3 | Pseudomonas_A_stutzeri_MAG_01__testmultiplegenomes.RAST.CDS.2039 | -
Urea amidohydrolase | H2O + 2 H+ + Urea => CO2 + 2 Ammonium | cytosol | 3.5.1.5 | (Pseudomonas_A_stutzeri_MAG_01__testmultiplegenomes.RAST.CDS.1857 and Pseudomonas_A_stutzeri_MAG_01__testmultiplegenomes.RAST.CDS.1858 and Pseudomonas_A_stutzeri_MAG_01__testmultiplegenomes.RAST.CDS.1843 and Pseudomonas_A_stutzeri_MAG_01__testmultiplegenomes.RAST.CDS.1859) or (Pseudomonas_A_stutzeri_MAG_01__testmultiplegenomes.RAST.CDS.1846 and Pseudomonas_A_stutzeri_MAG_01__testmultiplegenomes.RAST.CDS.1844 and Pseudomonas_A_stutzeri_MAG_01__testmultiplegenomes.RAST.CDS.1847) | -
XTP pyrophosphohydrolase | H2O + XTP => 2 H+ + Diphosphate + Xanthosine 5'-phosphate | cytosol | 3.6.1.-, 3.6.1.19, 3.6.1.66 | Pseudomonas_A_stutzeri_MAG_01__testmultiplegenomes.RAST.CDS.1594 | -
ATP dIDP phosphotransferase | ATP + DIDP; 2'-deoxyinosine-5'-diphosphate(3-) <=> ADP + DITP(4-) | cytosol | 2.7.4.6 | Pseudomonas_A_stutzeri_MAG_01__testmultiplegenomes.RAST.CDS.1319 | -
2 Deoxyinosine 5 triphosphate pyrophosphohydrolase | H2O + DITP(4-) => 2 H+ + Diphosphate + DIMP C10H12N4O7P | cytosol | 3.6.1.-, 3.6.1.19 | Pseudomonas_A_stutzeri_MAG_01__testmultiplegenomes.RAST.CDS.1594 | -
5 hydroxyisourate amidohydrolase | H2O + 5-Hydroxyisourate => H+ + 5hxudidzcba | cytosol | 3.5.2.17 | Pseudomonas_A_stutzeri_MAG_01__testmultiplegenomes.RAST.CDS.2043 or Pseudomonas_A_stutzeri_MAG_01__testmultiplegenomes.RAST.CDS.1042 | -
R06605 | 5hxudidzcba => CO2 + alltn_R | cytosol | - | unknown gene | -
RXN 6201x | H+ + 5hxudidzcba => CO2 + (S)-(+)-allantoin | cytosol | 4.1.1.97 | Pseudomonas_A_stutzeri_MAG_01__testmultiplegenomes.RAST.CDS.2041 | -
2 Deoxyadenosine 5 diphosphate oxidized thioredoxin 2 oxidoreductase | ADP + Reduced thioredoxin => H2O + DADP + Oxidized thioredoxin | cytosol | 1.17.4.1 | Pseudomonas_A_stutzeri_MAG_01__testmultiplegenomes.RAST.CDS.3065 or Pseudomonas_A_stutzeri_MAG_01__testmultiplegenomes.RAST.CDS.3067 | -
2 Deoxyadenosine 5 triphosphate oxydized thioredoxin 2 oxidoreductase | ATP + Reduced thioredoxin => H2O + DATP + Oxidized thioredoxin | cytosol | 1.17.4.2 | Pseudomonas_A_stutzeri_MAG_01__testmultiplegenomes.RAST.CDS.1629 | -
2 Deoxyguanosine 5 diphosphate oxidized thioredoxin 2 oxidoreductase | GDP + Reduced thioredoxin => H2O + DGDP + Oxidized thioredoxin | cytosol | 1.17.4.1 | (Pseudomonas_A_stutzeri_MAG_01__testmultiplegenomes.RAST.CDS.4114 or Pseudomonas_A_stutzeri_MAG_01__testmultiplegenomes.RAST.CDS.4157 or Pseudomonas_A_stutzeri_MAG_01__testmultiplegenomes.RAST.CDS.3717) or Pseudomonas_A_stutzeri_MAG_01__testmultiplegenomes.RAST.CDS.3065 or Pseudomonas_A_stutzeri_MAG_01__testmultiplegenomes.RAST.CDS.3067 | -
2 Deoxyguanosine 5 triphosphate oxydized thioredoxin 2 oxidoreductase | GTP + Reduced thioredoxin => H2O + DGTP + Oxidized thioredoxin | cytosol | 1.17.4.2 | Pseudomonas_A_stutzeri_MAG_01__testmultiplegenomes.RAST.CDS.1629 | -
2 Deoxyadenosine 5 monophosphate phosphohydrolase | H2O + DAMP => Phosphate + Deoxyadenosine | cytosol | 3.1.3.5 | Pseudomonas_A_stutzeri_MAG_01__testmultiplegenomes.RAST.CDS.1421 or Pseudomonas_A_stutzeri_MAG_01__testmultiplegenomes.RAST.CDS.2650 or Pseudomonas_A_stutzeri_MAG_01__testmultiplegenomes.RAST.CDS.4158 | -
ATP deoxyadenosine 5 phosphotransferase | ATP + Deoxyadenosine => H+ + ADP + DAMP | cytosol | 2.7.1.76 | unknown gene | -
Deoxyadenosine aminohydrolase | H2O + H+ + Deoxyadenosine => Ammonium + Deoxyinosine | cytosol | 3.5.4.4 | Pseudomonas_A_stutzeri_MAG_01__testmultiplegenomes.RAST.CDS.1732 | -

Genes: Pseudomonas_A_stutzeri_MAG_01__testmultiplegenomes.RAST.CDS.1958, Pseudomonas_A_stutzeri_MAG_01__testmultiplegenomes.RAST.CDS.2104, Pseudomonas_A_stutzeri_MAG_01__testmultiplegenomes.RAST.CDS.4184, Pseudomonas_A_stutzeri_MAG_01__testmultiplegenomes.RAST.CDS.4223, Pseudomonas_A_stutzeri_MAG_01__testmultiplegenomes.RAST.CDS.3275, Pseudomonas_A_stutzeri_MAG_01__testmultiplegenomes.RAST.CDS.1857, Pseudomonas_A_stutzeri_MAG_01__testmultiplegenomes.RAST.CDS.1858, Pseudomonas_A_stutzeri_MAG_01__testmultiplegenomes.RAST.CDS.1843, Pseudomonas_A_stutzeri_MAG_01__testmultiplegenomes.RAST.CDS.1859, Pseudomonas_A_stutzeri_MAG_01__testmultiplegenomes.RAST.CDS.1846, Pseudomonas_A_stutzeri_MAG_01__testmultiplegenomes.RAST.CDS.1844, Pseudomonas_A_stutzeri_MAG_01__testmultiplegenomes.RAST.CDS.1847, Pseudomonas_A_stutzeri_MAG_01__testmultiplegenomes.RAST.CDS.1587, Pseudomonas_A_stutzeri_MAG_01__testmultiplegenomes.RAST.CDS.3983, Pseudomonas_A_stutzeri_MAG_01__testmultiplegenomes.RAST.CDS.1863, Pseudomonas_A_stutzeri_MAG_01__testmultiplegenomes.RAST.CDS.2935, Pseudomonas_A_stutzeri_MAG_01__testmultiplegenomes.RAST.CDS.2650, Pseudomonas_A_stutzeri_MAG_01__testmultiplegenomes.RAST.CDS.1421, Pseudomonas_A_stutzeri_MAG_01__testmultiplegenomes.RAST.CDS.1107, Pseudomonas_A_stutzeri_MAG_01__testmultiplegenomes.RAST.CDS.431, Pseudomonas_A_stutzeri_MAG_01__testmultiplegenomes.RAST.CDS.1480, Pseudomonas_A_stutzeri_MAG_01__testmultiplegenomes.RAST.CDS.1319, Pseudomonas_A_stutzeri_MAG_01__testmultiplegenomes.RAST.CDS.2807, Pseudomonas_A_stutzeri_MAG_01__testmultiplegenomes.RAST.CDS.448, Pseudomonas_A_stutzeri_MAG_01__testmultiplegenomes.RAST.CDS.2805, Pseudomonas_A_stutzeri_MAG_01__testmultiplegenomes.RAST.CDS.1957, Pseudomonas_A_stutzeri_MAG_01__testmultiplegenomes.RAST.CDS.953, Pseudomonas_A_stutzeri_MAG_01__testmultiplegenomes.RAST.CDS.1048, Pseudomonas_A_stutzeri_MAG_01__testmultiplegenomes.RAST.CDS.118, Pseudomonas_A_stutzeri_MAG_01__testmultiplegenomes.RAST.CDS.117, Pseudomonas_A_stutzeri_MAG_01__testmultiplegenomes.RAST.CDS.1594, Pseudomonas_A_stutzeri_MAG_01__testmultiplegenomes.RAST.CDS.2039, Pseudomonas_A_stutzeri_MAG_01__testmultiplegenomes.RAST.CDS.429, Pseudomonas_A_stutzeri_MAG_01__testmultiplegenomes.RAST.CDS.1151, Pseudomonas_A_stutzeri_MAG_01__testmultiplegenomes.RAST.CDS.3582, Pseudomonas_A_stutzeri_MAG_01__testmultiplegenomes.RAST.CDS.4158, Pseudomonas_A_stutzeri_MAG_01__testmultiplegenomes.RAST.CDS.871, Pseudomonas_A_stutzeri_MAG_01__testmultiplegenomes.RAST.CDS.1347, Pseudomonas_A_stutzeri_MAG_01__testmultiplegenomes.RAST.CDS.2286, Pseudomonas_A_stutzeri_MAG_01__testmultiplegenomes.RAST.CDS.1783, Pseudomonas_A_stutzeri_MAG_01__testmultiplegenomes.RAST.CDS.1348, Pseudomonas_A_stutzeri_MAG_01__testmultiplegenomes.RAST.CDS.1732, Pseudomonas_A_stutzeri_MAG_01__testmultiplegenomes.RAST.CDS.578, Pseudomonas_A_stutzeri_MAG_01__testmultiplegenomes.RAST.CDS.2051, Pseudomonas_A_stutzeri_MAG_01__testmultiplegenomes.RAST.CDS.2057, Pseudomonas_A_stutzeri_MAG_01__testmultiplegenomes.RAST.CDS.2053, Pseudomonas_A_stutzeri_MAG_01__testmultiplegenomes.RAST.CDS.2407, Pseudomonas_A_stutzeri_MAG_01__testmultiplegenomes.RAST.CDS.2054, Pseudomonas_A_stutzeri_MAG_01__testmultiplegenomes.RAST.CDS.2631, Pseudomonas_A_stutzeri_MAG_01__testmultiplegenomes.RAST.CDS.2834, Pseudomonas_A_stutzeri_MAG_01__testmultiplegenomes.RAST.CDS.2040, Pseudomonas_A_stutzeri_MAG_01__testmultiplegenomes.RAST.CDS.870, Pseudomonas_A_stutzeri_MAG_01__testmultiplegenomes.RAST.CDS.4104, Pseudomonas_A_stutzeri_MAG_01__testmultiplegenomes.RAST.CDS.4103, Pseudomonas_A_stutzeri_MAG_01__testmultiplegenomes.RAST.CDS.923, Pseudomonas_A_stutzeri_MAG_01__testmultiplegenomes.RAST.CDS.3659, Pseudomonas_A_stutzeri_MAG_01__testmultiplegenomes.RAST.CDS.3766, Pseudomonas_A_stutzeri_MAG_01__testmultiplegenomes.RAST.CDS.2043, Pseudomonas_A_stutzeri_MAG_01__testmultiplegenomes.RAST.CDS.1042, Pseudomonas_A_stutzeri_MAG_01__testmultiplegenomes.RAST.CDS.785, Pseudomonas_A_stutzeri_MAG_01__testmultiplegenomes.RAST.CDS.784, Pseudomonas_A_stutzeri_MAG_01__testmultiplegenomes.RAST.CDS.3065, Pseudomonas_A_stutzeri_MAG_01__testmultiplegenomes.RAST.CDS.3067, Pseudomonas_A_stutzeri_MAG_01__testmultiplegenomes.RAST.CDS.1629, Pseudomonas_A_stutzeri_MAG_01__testmultiplegenomes.RAST.CDS.4114, Pseudomonas_A_stutzeri_MAG_01__testmultiplegenomes.RAST.CDS.4157, Pseudomonas_A_stutzeri_MAG_01__testmultiplegenomes.RAST.CDS.3717, Pseudomonas_A_stutzeri_MAG_01__testmultiplegenomes.RAST.CDS.2041